filtered-Reactions.tbl (DriesClose/Validation-PaRMMoSaHN): NAD de novo biosynthesis III
Organism: an organism or community that the file does not name
4 reactions and 4 genes.

reaction | equation | compartment | EC | gene rule | PMID
rxn00138_c0: deamido-NAD+:ammonia ligase (AMP-forming) | NH3 + ATP + Deamido-NAD => 2 H+ + NAD + AMP + PPi | cytosol | 6.3.5.1 | OCPOBL_24195 | -
rxn00190_c0: Deamido-NAD+:L-glutamine amido-ligase (AMP-forming) | H2O + ATP + L-Glutamine + Deamido-NAD => 2 H+ + NAD + L-Glutamate + AMP + PPi | cytosol | 6.3.5.1 | OCPOBL_24195 | -
rxn02988_c0: glycerone phosphate:iminosuccinate alkyltransferase (cyclizing) | Iminoaspartate + Glycerone-phosphate => 2 H2O + Phosphate + Quinolinate | cytosol | 2.5.1.72 | OCPOBL_14040 | -
rxn02402_c0: Nicotinate-nucleotide:pyrophosphate phosphoribosyltransferase (carboxylating) | H+ + PRPP + Quinolinate => CO2 + PPi + Nicotinate ribonucleotide | cytosol | 2.4.2.19 | OCPOBL_14030 or OCPOBL_14035 | -

Genes: OCPOBL_24195, OCPOBL_14030, OCPOBL_14035, OCPOBL_14040